Lysine biosynthesis in Ligilactobacillus aviarius
Subsystem of Lactobacillus aviarius strain UMNLAv9 (Tjmoutinho/Lactobacillus), a genome-scale metabolic model of Ligilactobacillus aviarius. It holds 3 reactions.
The model file names no subsystems; reactions are grouped by the subsystem or pathway that their identifiers have in BiGG, VMH, KEGG or MetaCyc, so a group may be only a fragment of its pathway.

reaction | equation | compartment | EC | gene rule | PMID
rxn03012 | L-2-Amino-6-oxopimelate → H2O + H+ + tetrahydrodipicolinate | cytosol | 3.5.99.- | - | -
UDP-N-acetylmuramoyl-L-alanyl-D-glutamate:(L)-meso-2,6-diaminoheptanedioate gamma-ligase (ADP-forming) | ATP + meso-2,6-Diaminopimelate + UDP-N-acetylmuramoyl-L-alanyl-D-glutamate → ADP + Phosphate + H+ + UDP-N-acetylmuramoyl-L-alanyl-D-gamma-glutamyl-meso-2-6-diaminopimelate | cytosol | 6.3.2.13 | - | -
UDP-N-acetylmuramoyl-L-alanyl-D-glutamyl-meso-2,6-diaminoheptanedioate:D-alanyl-D-alanine ligase(ADP-forming) | ATP + Ala-Ala + UDP-N-acetylmuramoyl-L-alanyl-D-gamma-glutamyl-meso-2-6-diaminopimelate → ADP + Phosphate + H+ + UDP-N-acetylmuramoyl-L-alanyl-D-glutamyl-6-carboxy-L-lysyl-D-alanyl- D-alanine | cytosol | 6.3.2.10, 6.3.2.15 | - | -